AGORA 1.03 Delftia acidovorans SPH-1: Galactose metabolism
Organism: Delftia acidovorans SPH-1
4 reactions and 4 genes.

1. 2-dehydro-3-deoxy-6-phosphogalactonate aldolase (DDPGALA), EC 4.1.2.21, 4.1.2.55
   2-Dehydro-3-deoxy-D-galactonate 6-phosphate <=> Glyceraldehyde 3-phosphate + pyruvate  (cytosol)
   Genes: g.1274.peg.180

2. Tagatose-bisphosphate aldolase (TGBPA), EC 4.1.2.40
   D-Tagatose 1,6-biphosphate <=> Dihydroxyacetone phosphate + Glyceraldehyde 3-phosphate  (cytosol)
   Genes: g.1274.peg.5326

3. UTP-Glucose-1-Phosphate Uridylyltransferase (GALU)
   D-Glucose 1-phosphate + H+ + UTP <=> Diphosphate + UDPglucose  (cytosol)
   Genes: g.1274.peg.1025

4. UDPglucose 4-Epimerase (UDPG4E), EC 5.1.3.2
   UDPglucose <=> UDP-D-galactose(2-)  (cytosol)
   Genes: g.1274.peg.5544